Path2Models BMID000000142449: Nitrogen metabolism
Organism: Staphylococcus aureus subsp. aureus HO 5096 0412
21 reactions and 14 genes.
The model assigns no subsystems; reactions are grouped by the KEGG pathway of their KEGG reaction, so a group may be only a fragment of its pathway. Arrows are two-way because the pipeline did not curate directions.

- H(+) + L-glutamine zwitterion + ADP + phosphate ⇌ NH4(+) + ATP + L-glutamate in the intracellular. L-Glutamate:ammonia ligase (ADP-forming) (EC 6.3.1.2), encoded by SAEMRSA15_11430.
- H(+) + 2-oxoglutarate + L-glutamine zwitterion + NADPH ⇌ NADP(+) + 2 L-glutamate in the intracellular. L-Glutamate:NADP+ oxidoreductase (transaminating) (EC 1.4.1.13), encoded by SAEMRSA15_03970 or SAEMRSA15_03980 or SAEMRSA15_07880.
- H(+) + NADH(2-) + 2-oxoglutarate + L-glutamine zwitterion ⇌ NAD(+) + 2 L-glutamate in the intracellular. L-glutamate:NAD+ oxidoreductase (transaminating) (EC 1.4.1.14), encoded by SAEMRSA15_03970 or SAEMRSA15_03980 or SAEMRSA15_07880.
- H2O + NAD(+) + L-glutamate ⇌ H(+) + NADH(2-) + NH4(+) + 2-oxoglutarate in the intracellular. L-glutamate:NAD+ oxidoreductase (deaminating) (EC 1.4.1.2, 1.4.1.3, 1.4.1.4), encoded by SAEMRSA15_07880 or SAEMRSA15_03970 or SAEMRSA15_03980.
- H2O + NADP(+) + L-glutamate ⇌ H(+) + NH4(+) + 2-oxoglutarate + NADPH in the intracellular. L-Glutamate:NADP+ oxidoreductase (deaminating) (EC 1.4.1.13, 1.4.1.2, 1.4.1.3, 1.4.1.4), encoded by SAEMRSA15_03970 or SAEMRSA15_03980 or SAEMRSA15_07880.
- 5 H(+) + 3 NADH(2-) + nitrite ⇌ NH4(+) + 2 H2O + 3 NAD(+) in the intracellular. NIRBD-RXN.c (EC 1.6.6.-, 1.7.1.4), encoded by SAEMRSA15_22980 or SAEMRSA15_22990.
- H(+) + NADH(2-) + nitrate ⇌ nitrite + H2O + NAD(+) in the intracellular. nitrite:NAD+ oxidoreductase (EC 1.17.3.2, 1.7.1.1, 1.7.1.2), encoded by SAEMRSA15_22930 or SAEMRSA15_22940 or SAEMRSA15_22950 or SAEMRSA15_22960.
- H2O + dinitrogen oxide + NAD(+) ⇌ H(+) + NADH(2-) + 2 nitric oxide in the intracellular. nitrous-oxide:NAD+ oxidoreductase (EC 1.7.1.14, 1.7.2.5, 1.7.99.7), encoded by SAEMRSA15_02230.
- H2O + 2 ferricytochrome c + dinitrogen oxide ⇌ 2 H(+) + 2 nitric oxide + 2 ferrocytochrome c in the intracellular. nitrous-oxide:ferricytochrome-c oxidoreductase (EC 1.7.2.5), encoded by SAEMRSA15_02230.
- 6 H(+) + nitrite + 6 ferrocytochrome c ⇌ NH4(+) + 2 H2O + 6 ferricytochrome c in the intracellular. ammonia:ferricytochrome-c oxidoreductase (EC 1.7.2.2), encoded by SAEMRSA15_22980 or SAEMRSA15_22990.
- 5 H(+) + nitrite + 3 NADPH ⇌ NH4(+) + 2 H2O + 3 NADP(+) in the intracellular. Nitrite reductase (NAD(P)H) (EC 1.7.1.4), encoded by SAEMRSA15_22980 or SAEMRSA15_22990.
- H(+) + nitrate + NADPH ⇌ nitrite + H2O + NADP(+) in the intracellular. nitrite:NADP+ oxidoreductase (EC 1.7.1.1, 1.7.1.2, 1.7.1.3), encoded by SAEMRSA15_22930 or SAEMRSA15_22940 or SAEMRSA15_22950 or SAEMRSA15_22960.
- H2O + NADP(+) + dinitrogen oxide ⇌ H(+) + 2 nitric oxide + NADPH in the intracellular. nitrous-oxide:NADP+ oxidoreductase (EC 1.7.1.14, 1.7.2.5), encoded by SAEMRSA15_02230.
- dinitrogen oxide + dinitrogen ⇌ hydrogen azide + nitric oxide in the intracellular. R09808 (EC 1.7.1.14), encoded by SAEMRSA15_02230.
- H2O + dinitrogen oxide ⇌ NH4(+) + nitric oxide in the intracellular. R09809 (EC 1.7.1.14), encoded by SAEMRSA15_02230.
- 3 H(+) + carbamoyl phosphate(2-) + 2 ADP + phosphate ⇌ CO(2) + NH4(+) + H2O + 2 ATP in the intracellular. Carbon-dioxide:ammonia ligase (ADP-forming,carbamate-phosphorylating) (EC 6.3.4.16), encoded by SAEMRSA15_10010 or SAEMRSA15_25370.
- 7 H(+) + nitrite + 6 reduced ferredoxin ⇌ NH4(+) + 6 oxidized ferredoxin + 2 H2O in the intracellular. Ammonia:ferredoxin oxidoreductase (EC 1.7.7.1), encoded by SAEMRSA15_22980 or SAEMRSA15_22990.
- nitrite + 2 oxidized ferredoxin + H2O ⇌ 2 reduced ferredoxin + nitrate in the intracellular. nitrite:ferredoxin oxidoreductase (EC 1.7.7.2), encoded by SAEMRSA15_22930 or SAEMRSA15_22940 or SAEMRSA15_22950 or SAEMRSA15_22960.
- nitrite + H2O + an oxidized electron acceptor ⇌ nitrate + AH2 in the intracellular. nitrite:acceptor oxidoreductase (EC 1.7.99.4), encoded by SAEMRSA15_22930 or SAEMRSA15_22940 or SAEMRSA15_22950 or SAEMRSA15_22960.
- H(+) + nitrite + H2O + flavin mononucleotide + acetaldehyde ⇌ FMNH2 + nitroethane + dioxygen in the intracellular. ethylnitronate:oxygen 2-oxidoreductase (nitrite-forming) (EC 1.13.12.16), encoded by SAEMRSA15_07510.
- ATP + carbamate ⇌ carbamoyl phosphate(2-) + ADP in the intracellular. ATP:carbamate phosphotransferase (EC 2.7.2.2, 6.3.4.16), encoded by SAEMRSA15_10010 or SAEMRSA15_25370.